EMBL GEMs Oscillibacter ruminantium GH1: Aromatic Compound degradation
Organism: Oscillibacter ruminantium GH1
3 reactions and 1 gene.
The model file names no subsystems; reactions are grouped by the subsystem or pathway that their identifiers have in BiGG, VMH, KEGG or MetaCyc, so a group may be only a fragment of its pathway.

- CoA + 4 H+ + O-Succinylbenzoyl-CoA <=> Succinyl-CoA + Benzoyl-CoA in the cytosol. Benzoylsuccinyl-CoA thiolase, no gene assigned.
- 4 H+ + Succinyl-CoA + Benzoate <=> Succinate + Benzoyl-CoA in the cytosol. Succinyl:benzoate CoA transferase, encoded by WP_040661461.1.
- 4-Hydroxybenzoate + Succinyl-CoA <=> Succinate + 4 hydroxybenoyl CoA in the cytosol. Succinyl:4-hydroxybenzoate CoA transferase, encoded by WP_040661461.1.